Cardiolipin Biosynthesis CL(a-13:0/a-13:0/i-14:0/i-18:0)[rac] (SMP0356312)

Organism: Homo sapiens
Category: Metabolite Pathway / Metabolic

Summary:
Cardiolipin (CL) is an important component of the inner mitochondrial membrane where it constitutes about 20% of the total lipid composition. It is essential for the optimal function of numerous enzymes that are involved in mitochondrial energy metabolism (Wikipedia). Cardiolipin biosynthesis occurs mainly in the mitochondria, but there also exists an alternative synthesis route for CDP-diacylglycerol that takes place in the endoplasmic reticulum. This second route may supplement this pathway. All membrane-localized enzymes are coloured dark green in the image. First, dihydroxyacetone phosphate (or glycerone phosphate) from glycolysis is used by the cytosolic enzyme glycerol-3-phosphate dehydrogenase [NAD(+)] to synthesize sn-glycerol 3-phosphate. Second, the mitochondrial outer membrane enzyme glycerol-3-phosphate acyltransferase esterifies an acyl-group to the sn-1 position of sn-glycerol 3-phosphate to form 1-acyl-sn-glycerol 3-phosphate (lysophosphatidic acid or LPA). Third, the enzyme 1-acyl-sn-glycerol-3-phosphate acyltransferase converts LPA into phosphatidic acid (PA or 1,2-diacyl-sn-glycerol 3-phosphate) by esterifying an acyl-group to the sn-2 position of the glycerol backbone. PA is then transferred to the inner mitochondrial membrane to continue cardiolipin synthesis. Fourth, magnesium-dependent phosphatidate cytidylyltransferase catalyzes the conversion of PA into CDP-diacylglycerol. Fifth, CDP-diacylglycerol--glycerol-3-phosphate 3-phosphatidyltransferase synthesizes phosphatidylglycerophosphate (PGP). Sixth, phosphatidylglycerophosphatase and protein-tyrosine phosphatase dephosphorylates PGP to form phosphatidylglycerol (PG). Last, cardiolipin synthase catalyzes the synthesis of cardiolipin by transferring a phosphatidyl group from a second CDP-diacylglycerol to PG. It requires a divalent metal cation cofactor.

Proteins:
Glycerol-3-phosphate dehydrogenase [NAD(+)], cytoplasmic (GPD1, P21695); 1-Acyl-sn-glycerol-3-phosphate acyltransferase epsilon (AGPAT5, Q9NUQ2); Phosphatidate cytidylyltransferase 2 (CDS2, O95674); CDP-diacylglycerol--glycerol-3-phosphate 3-phosphatidyltransferase, mitochondrial (PGS1, Q32NB8); Phosphatidylglycerophosphatase and protein-tyrosine phosphatase 1 (PTPMT1, Q8WUK0); Cardiolipin synthase (CRLS1, Q9UJA2); Glycerol-3-phosphate acyltransferase

Genes in the diagram:
GPAM

Metabolites:
Anteisotridecanoyl-CoA; CDP-DG(a-13:0/a-13:0); CDP-DG(i-14:0/i-18:0); Coenzyme A; Cytidine monophosphate; Cytidine triphosphate; Dihydroxyacetone phosphate; Glycerol 3-phosphate; Hydrogen Ion; LysoPA(a-13:0/0:0); NAD; NADH; PA(a-13:0/a-13:0); PG(16:0/16:0); PGP(a-13:0/a-13:0); Phosphate; Pyrophosphate; Water

Reactions among these elements:
1. Dihydroxyacetone phosphate + NADH => Glycerol 3-phosphate + NAD; catalyst: Glycerol-3-phosphate dehydrogenase [NAD(+)], cytoplasmic (GPD1)
2. Anteisotridecanoyl-CoA + Glycerol 3-phosphate => Coenzyme A + LysoPA(a-13:0/0:0); catalyst: Glycerol-3-phosphate acyltransferase (GPAM)
3. LysoPA(a-13:0/0:0) + Anteisotridecanoyl-CoA => PA(a-13:0/a-13:0) + Coenzyme A; catalyst: 1-Acyl-sn-glycerol-3-phosphate acyltransferase epsilon (AGPAT5)
4. Cytidine triphosphate + PA(a-13:0/a-13:0) => Pyrophosphate + CDP-DG(a-13:0/a-13:0); catalyst: Phosphatidate cytidylyltransferase 2 (CDS2)
5. CDP-DG(a-13:0/a-13:0) + Glycerol 3-phosphate => PGP(a-13:0/a-13:0) + Cytidine monophosphate; catalyst: CDP-diacylglycerol--glycerol-3-phosphate 3-phosphatidyltransferase, mitochondrial (PGS1)

References:
PMID 16678169, PMID 21173190, PMID 22409430, PMID 16460752, PMID 24549054, PMID 7772607, PMID 14702039, PMID 17974005